Pathway: Carbon metabolism - Streptococcus zhangguiae
KEGG pathway szg01200
Organism: Streptococcus zhangguiae (Prokaryotes > Bacteria > Bacilli > Streptococcus)
Genes are placed on KEGG's reference pathway by orthology. The organism may not use every step.
Only part of this genome's gene assignments is listed here.
Class: Pathway map

Carbon metabolism is the most basic aspect of life. This map presents an overall view of central carbon metabolism, where the number of carbons is shown for each compound denoted by a circle, excluding a cofactor (CoA, CoM, THF, or THMPT) that is replaced by an asterisk. The map contains carbon utilization pathways of glycolysis (map00010), pentose phosphate pathway (map00030), and citrate cycle (map00020), and six known carbon fixation pathways (map00710 and map00720) as well as some pathways of methane metabolism (map00680). The six carbon fixation pathways are: (1) reductive pentose phosphate cycle (Calvin cycle) in plants and cyanobacteria that perform oxygenic photosynthesis, (2) reductive citrate cycle in photosynthetic green sulfur bacteria and some chemolithoautotrophs, (3) 3-hydroxypropionate bi-cycle in photosynthetic green nonsulfur bacteria, two variants of 4-hydroxybutyrate pathways in Crenarchaeota called (4) hydroxypropionate-hydroxybutyrate cycle and (5) dicarboxylate-hydroxybutyrate cycle, and (6) reductive acetyl-CoA pathway in methanogenic bacteria.

## Serine biosynthesis, glycerate-3P => serine (module M00020, complete in this genome)
1. 3-Phospho-D-glycerate => 3-Phosphonooxypyruvate. 3-Phospho-D-glycerate + NAD+ <=> 3-Phosphonooxypyruvate + NADH + H+ (R01513, EC 1.1.1.95). Catalysed by D-3-phosphoglycerate dehydrogenase / 2-oxoglutarate reductase: J5M87_02160.
2. 3-Phosphonooxypyruvate => O-Phospho-L-serine. O-Phospho-L-serine + 2-Oxoglutarate <=> 3-Phosphonooxypyruvate + L-Glutamate (R04173, EC 2.6.1.52). Catalysed by phosphoserine aminotransferase: serC (J5M87_07550).
3. O-Phospho-L-serine => L-Serine. O-Phospho-L-serine + H2O <=> L-Serine + Orthophosphate (R00582, EC 3.1.3.3). Catalysed by phosphoserine phosphatase: serB (J5M87_06165).

## Cysteine biosynthesis, serine => cysteine (module M00021, complete in this genome)
1. L-Serine => O-Acetyl-L-serine. L-Serine + Acetyl-CoA <=> O-Acetyl-L-serine + CoA (R00586, EC 2.3.1.30). Catalysed by serine O-acetyltransferase: cysE (J5M87_08485).
2. O-Acetyl-L-serine + Hydrogen sulfide => L-Cysteine. O-Acetyl-L-serine + Hydrogen sulfide <=> L-Cysteine + Acetate (R00897, EC 2.5.1.47). Catalysed by cysteine synthase: cysK (J5M87_08200).

## Citrate cycle, first carbon oxidation, oxaloacetate => 2-oxoglutarate (module M00010, complete in this genome)
1. Oxaloacetate + Acetyl-CoA <=> Citrate. Reaction R00351.
2. Citrate => Isocitrate. Citrate <=> cis-Aconitate + H2O (R01325, EC 4.2.1.3). Catalysed by aconitate hydratase A / 2-methylisocitrate dehydratase: acnA (J5M87_02490). Then: Isocitrate <=> cis-Aconitate + H2O (R01900, EC 4.2.1.3). Catalysed by aconitate hydratase A / 2-methylisocitrate dehydratase: acnA. Alternatively: Citrate <=> Isocitrate (R01324, EC 4.2.1.3). Catalysed by aconitate hydratase A / 2-methylisocitrate dehydratase: acnA.
3. Isocitrate => 2-Oxoglutarate. Isocitrate + NADP+ <=> Oxalosuccinate + NADPH + H+ (R01899, EC 1.1.1.42). Catalysed by isocitrate dehydrogenase: icd (J5M87_02480). Then: Oxalosuccinate <=> 2-Oxoglutarate + CO2 (R00268, EC 1.1.1.42). Catalysed by isocitrate dehydrogenase: icd. Alternatively: Isocitrate + NADP+ <=> 2-Oxoglutarate + CO2 + NADPH + H+ (R00267, EC 1.1.1.42). Catalysed by isocitrate dehydrogenase: icd.

## Phosphate acetyltransferase-acetate kinase pathway, acetyl-CoA => acetate (module M00579, complete in this genome)
1. Acetyl-CoA <=> Acetyl phosphate. Acetyl-CoA + Orthophosphate <=> CoA + Acetyl phosphate (R00230, EC 2.3.1.8). Catalysed by phosphate acetyltransferase: pta (J5M87_05325).
2. Acetyl phosphate <=> Acetate. ATP + Acetate <=> ADP + Acetyl phosphate (R00315, EC 2.7.2.1). Catalysed by acetate kinase: J5M87_00735.

## Pentose phosphate pathway (Pentose phosphate cycle) (module M00004, partly present)
1. beta-D-Glucose 6-phosphate => D-Glucono-1,5-lactone 6-phosphate. Reaction R02736 or R10907.
2. D-Glucono-1,5-lactone 6-phosphate => 6-Phospho-D-gluconate. Reaction R02035.
3. 6-Phospho-D-gluconate => D-Ribulose 5-phosphate. 6-Phospho-D-gluconate + NADP+ <=> D-Ribulose 5-phosphate + CO2 + NADPH + H+ (R01528, EC 1.1.1.44). Catalysed by 6-phosphogluconate dehydrogenase: gndA (J5M87_07690). Alternatively: 6-Phospho-D-gluconate + NAD+ <=> D-Ribulose 5-phosphate + CO2 + NADH + H+ (R10221, EC 1.1.1.343). Catalysed by 6-phosphogluconate dehydrogenase: gndA.
4. D-Ribulose 5-phosphate <=> D-Xylulose 5-phosphate. Reaction R01529.
5. From the product of step 3: D-Ribulose 5-phosphate <=> D-Ribose 5-phosphate. D-Ribose 5-phosphate <=> D-Ribulose 5-phosphate (R01056, EC 5.3.1.6). Catalysed by ribose 5-phosphate isomerase A: rpiA (J5M87_05915).
6. D-Ribose 5-phosphate + D-Xylulose 5-phosphate <=> Sedoheptulose 7-phosphate + D-Glyceraldehyde 3-phosphate. Sedoheptulose 7-phosphate + D-Glyceraldehyde 3-phosphate <=> D-Ribose 5-phosphate + D-Xylulose 5-phosphate (R01641, EC 2.2.1.1). Catalysed by transketolase: tkt (J5M87_09210).
7. Sedoheptulose 7-phosphate + D-Glyceraldehyde 3-phosphate <=> D-Erythrose 4-phosphate + D-Fructose 6-phosphate. Reaction R08575.
8. D-Erythrose 4-phosphate + D-Xylulose 5-phosphate <=> D-Fructose 6-phosphate + D-Glyceraldehyde 3-phosphate. D-Fructose 6-phosphate + D-Glyceraldehyde 3-phosphate <=> D-Erythrose 4-phosphate + D-Xylulose 5-phosphate (R01067, EC 2.2.1.1). Catalysed by transketolase: tkt.
9. D-Fructose 6-phosphate <=> alpha-D-Glucose 6-phosphate. Reaction R13199.
10. alpha-D-Glucose 6-phosphate => beta-D-Glucose 6-phosphate. Reaction R02739.

## Further reactions
  Acetyl-CoA => Malonyl-CoA. ATP + Acetyl-CoA + HCO3- <=> ADP + Orthophosphate + Malonyl-CoA (R00742, EC 6.4.1.2). Catalysed by acetyl-CoA carboxylase, biotin carboxylase subunit: accC (J5M87_01595); acetyl-CoA carboxylase biotin carboxyl carrier protein: J5M87_01585.
  Acetoacetyl-CoA <=> Acetyl-CoA. 2 Acetyl-CoA <=> CoA + Acetoacetyl-CoA (R00238, EC 2.3.1.9). Catalysed by acetyl-CoA C-acetyltransferase: J5M87_02375.
  Phosphoenolpyruvate => Oxaloacetate. Orthophosphate + Oxaloacetate <=> H2O + Phosphoenolpyruvate + CO2 (R00345, EC 4.1.1.31). Catalysed by phosphoenolpyruvate carboxylase: ppc (J5M87_06525).
  3-Phospho-D-glyceroyl phosphate <=> D-Glyceraldehyde 3-phosphate. D-Glyceraldehyde 3-phosphate + Orthophosphate + NAD+ <=> 3-Phospho-D-glyceroyl phosphate + NADH + H+ (R01061, EC 1.2.1.12). Catalysed by glyceraldehyde 3-phosphate dehydrogenase (phosphorylating): gap (J5M87_00815).
  D-Fructose 6-phosphate => D-Fructose 1,6-bisphosphate. ATP + D-Fructose 6-phosphate <=> ADP + D-Fructose 1,6-bisphosphate (R00756, EC 2.7.1.11). Catalysed by 6-phosphofructokinase 1: pfkA (J5M87_05750).
  2-Phospho-D-glycerate <=> Phosphoenolpyruvate. 2-Phospho-D-glycerate <=> Phosphoenolpyruvate + H2O (R00658, EC 4.2.1.11). Catalysed by enolase 1/2/3: eno (J5M87_06150).
  Phosphoenolpyruvate => Pyruvate. ATP + Pyruvate <=> ADP + Phosphoenolpyruvate (R00200, EC 2.7.1.40). Catalysed by pyruvate kinase: pyk (J5M87_05745).
  Glycine => Ammonia. Glycine + Tetrahydrofolate + NAD+ <=> 5,10-Methylenetetrahydrofolate + Ammonia + CO2 + NADH + H+ (R01221, EC 1.4.1.27). Catalysed by dihydrolipoyl dehydrogenase: lpdA (J5M87_08365).
  5,10-Methylenetetrahydrofolate => 5-Methyltetrahydrofolate. 5-Methyltetrahydrofolate + NAD+ <=> 5,10-Methylenetetrahydrofolate + NADH + H+ (R07168, EC 1.5.1.54). Catalysed by methylenetetrahydrofolate reductase (NADH): metF (J5M87_07845).
  Dihydrolipoylprotein => Lipoylprotein. Dihydrolipoylprotein + NAD+ <=> Lipoylprotein + NADH + H+ (R03815, EC 1.8.1.4). Catalysed by dihydrolipoyl dehydrogenase: lpdA.
  (Z)-But-2-ene-1,2,3-tricarboxylate <=> (2S,3R)-3-Hydroxybutane-1,2,3-tricarboxylate. (2S,3R)-3-Hydroxybutane-1,2,3-tricarboxylate <=> (Z)-But-2-ene-1,2,3-tricarboxylate + H2O (R04425, EC 4.2.1.99). Catalysed by aconitate hydratase A / 2-methylisocitrate dehydratase: acnA.
  Pyruvate => Acetyl-CoA. Pyruvate + CoA + NAD+ <=> Acetyl-CoA + CO2 + NADH + H+ (R00209, EC 1.2.1.104). Catalysed by pyruvate dehydrogenase E1 component subunit alpha: J5M87_08380; pyruvate dehydrogenase E1 component subunit beta: J5M87_08375; dihydrolipoyl dehydrogenase: lpdA; pyruvate dehydrogenase E2 component (dihydrolipoyllysine-residue acetyltransferase): J5M87_08370.
  2-Oxoglutarate => Succinyl-CoA. 2-Oxoglutarate + CoA + NAD+ <=> Succinyl-CoA + CO2 + NADH + H+ (R08549, EC 1.2.1.105). Catalysed by dihydrolipoyl dehydrogenase: lpdA.
  L-Serine => Ammonia + Pyruvate. L-Serine <=> Pyruvate + Ammonia (R00220, EC 4.3.1.17, 4.3.1.19). Catalysed by L-serine dehydratase: sdaAB (J5M87_09645), sdaAA (J5M87_09650); threonine dehydratase: ilvA (J5M87_01770).

## Modules complete in this genome
  Serine biosynthesis, glycerate-3P => serine (M00020)
  Cysteine biosynthesis, serine => cysteine (M00021)
  Citrate cycle, first carbon oxidation, oxaloacetate => 2-oxoglutarate (M00010)
  Glycolysis, core module involving three-carbon compounds (M00002)
  Glycolysis (Embden-Meyerhof pathway), glucose => pyruvate (M00001)
  Phosphate acetyltransferase-acetate kinase pathway, acetyl-CoA => acetate (M00579)
  Pyruvate oxidation, pyruvate => acetyl-CoA (M00307)
